A KEGG organism pathway
Organism: Bacillus cereus ATCC 10987 (Prokaryotes > Bacteria > Bacilli > Bacillus)
Derived from the reference map by orthology, which does not show that the pathway is active here.

Reaction sequence 1:
(1) Malonyl-[acyl-carrier protein] => Malonyl-[acp] methyl ester. S-Adenosyl-L-methionine + Malonyl-[acyl-carrier protein] <=> S-Adenosyl-L-homocysteine + Malonyl-[acp] methyl ester (R09543, EC 2.1.1.197). Catalysed by malonyl-CoA O-methyltransferase: BCE_4185.
(2) Malonyl-[acp] methyl ester => 3-Ketoglutaryl-[acp] methyl ester. Malonyl-[acp] methyl ester + Malonyl-[acyl-carrier protein] <=> 3-Ketoglutaryl-[acp] methyl ester + CO2 + Acyl-carrier protein (R10115, EC 2.3.1.179). Catalysed by 3-oxoacyl-[acyl-carrier-protein] synthase II: fabF (BCE_1294).
(3) 3-Ketoglutaryl-[acp] methyl ester => 3-Hydroxyglutaryl-[acp] methyl ester. 3-Ketoglutaryl-[acp] methyl ester + NADPH + H+ <=> 3-Hydroxyglutaryl-[acp] methyl ester + NADP+ (R10116, EC 1.1.1.100). Catalysed by 3-oxoacyl-[acyl-carrier protein] reductase: BCE_3355, BCE_3570, BCE_3820, BCE_0194, BCE_4759, fabG (BCE_3893).
(4) 3-Hydroxyglutaryl-[acp] methyl ester => Enoylglutaryl-[acp] methyl ester. 3-Hydroxyglutaryl-[acp] methyl ester <=> Enoylglutaryl-[acp] methyl ester + H2O (R10117, EC 4.2.1.59). Catalysed by 3-hydroxyacyl-[acyl-carrier-protein] dehydratase: BCE_2939, fabZ (BCE_5401).
(5) Enoylglutaryl-[acp] methyl ester => Glutaryl-[acp] methyl ester. Enoylglutaryl-[acp] methyl ester + NADPH + H+ <=> Glutaryl-[acp] methyl ester + NADP+ (R10118, EC 1.3.1.10). Catalysed by enoyl-[acyl-carrier protein] reductase I: fabI (BCE_1339).
(6) Glutaryl-[acp] methyl ester => 3-Ketopimeloyl-[acp] methyl ester. Glutaryl-[acp] methyl ester + Malonyl-[acyl-carrier protein] <=> 3-Ketopimeloyl-[acp] methyl ester + CO2 + Acyl-carrier protein (R10119, EC 2.3.1.179). Catalysed by 3-oxoacyl-[acyl-carrier-protein] synthase II: fabF.
(7) 3-Ketopimeloyl-[acp] methyl ester => 3-Hydroxypimeloyl-[acp] methyl ester. 3-Ketopimeloyl-[acp] methyl ester + NADPH + H+ <=> 3-Hydroxypimeloyl-[acp] methyl ester + NADP+ (R10120, EC 1.1.1.100). Catalysed by 3-oxoacyl-[acyl-carrier protein] reductase: BCE_3355, BCE_3570, BCE_3820, BCE_0194, BCE_4759, fabG.
(8) 3-Hydroxypimeloyl-[acp] methyl ester => Enoylpimeloyl-[acp] methyl ester. 3-Hydroxypimeloyl-[acp] methyl ester <=> Enoylpimeloyl-[acp] methyl ester + H2O (R10121, EC 4.2.1.59). Catalysed by 3-hydroxyacyl-[acyl-carrier-protein] dehydratase: BCE_2939, fabZ.
(9) Enoylpimeloyl-[acp] methyl ester => Pimeloyl-[acyl-carrier protein] methyl ester. Enoylpimeloyl-[acp] methyl ester + NADPH + H+ <=> Pimeloyl-[acyl-carrier protein] methyl ester + NADP+ (R10122, EC 1.3.1.10). Catalysed by enoyl-[acyl-carrier protein] reductase I: fabI.
(10) Pimeloyl-[acyl-carrier protein] methyl ester => Pimeloyl-[acyl-carrier protein]. Pimeloyl-[acyl-carrier protein] methyl ester + H2O <=> Pimeloyl-[acyl-carrier protein] + Methanol (R09725, EC 3.1.1.85). Catalysed by pimeloyl-[acyl-carrier protein] methyl ester esterase: BCE_4186.

Reaction sequence 2:
(1) Pimeloyl-[acyl-carrier protein] => 8-Amino-7-oxononanoate. Pimeloyl-[acyl-carrier protein] + L-Alanine <=> 8-Amino-7-oxononanoate + Acyl-carrier protein + CO2 (R10124, EC 2.3.1.47). Catalysed by 8-amino-7-oxononanoate synthase: bioF (BCE_4187).
(2) New starting compound: Pimeloyl-CoA => 8-Amino-7-oxononanoate. Pimeloyl-CoA + L-Alanine <=> 8-Amino-7-oxononanoate + CoA + CO2 (R03210, EC 2.3.1.47). Catalysed by 8-amino-7-oxononanoate synthase: bioF.
(3) 8-Amino-7-oxononanoate => 7,8-Diaminononanoate. S-Adenosyl-L-methionine + 8-Amino-7-oxononanoate <=> S-Adenosyl-4-methylthio-2-oxobutanoate + 7,8-Diaminononanoate (R03231, EC 2.6.1.62). Catalysed by adenosylmethionine---8-amino-7-oxononanoate aminotransferase: bioA (BCE_4189).
(4) 7,8-Diaminononanoate => Dethiobiotin. ATP + 7,8-Diaminononanoate + CO2 <=> ADP + Orthophosphate + Dethiobiotin (R03182, EC 6.3.3.3). Catalysed by dethiobiotin synthetase: bioD (BCE_4188).
(5) Dethiobiotin => Biotin. Dethiobiotin + Sulfur donor + 2 S-Adenosyl-L-methionine + 2 e- + 2 H+ <=> Biotin + 2 L-Methionine + 2 5'-Deoxyadenosine (R01078, EC 2.8.1.6). Catalysed by biotin synthase: bioB (BCE_4184).

Further reactions:
* 8-Amino-7-(carboxyamino)nonanoate => Dethiobiotin. 8-Amino-7-(carboxyamino)nonanoate + ATP <=> Dethiobiotin + ADP + Orthophosphate (R12934, EC 6.3.3.3). Catalysed by dethiobiotin synthetase: bioD.
* Biotin => Biotinyl-5'-AMP. ATP + Biotin <=> Diphosphate + Biotinyl-5'-AMP (R01074, EC 6.3.4.15). Catalysed by BirA family transcriptional regulator, biotin operon repressor / biotin---[acetyl-CoA-carboxylase] ligase: birA (BCE_1666).
* Biotinyl-5'-AMP => Holo-[carboxylase]. Biotinyl-5'-AMP + Apo-[carboxylase] <=> AMP + Holo-[carboxylase] (R05145, EC 6.3.4.15). Catalysed by BirA family transcriptional regulator, biotin operon repressor / biotin---[acetyl-CoA-carboxylase] ligase: birA.

The pathway described above: Biotin metabolism - Bacillus cereus ATCC 10987
KEGG pathway bca00780
Class: Metabolism > Metabolism of cofactors and vitamins

Modules complete in this genome:
* Biotin biosynthesis, pimeloyl-ACP/CoA => biotin (M00123)
* Pimeloyl-ACP biosynthesis, BioC-BioH pathway, malonyl-ACP => pimeloyl-ACP (M00572)
